Pathway: Nicotinate and nicotinamide metabolism - Enterobacter sp. ODB01
KEGG pathway end00760
Organism: Enterobacter sp. ODB01 (Prokaryotes > Bacteria > Enterobacteria > Enterobacter)
Derived from the reference map by orthology, which does not show that the pathway is active here.
Class: Metabolism > Metabolism of cofactors and vitamins

NAD biosynthesis, aspartate => quinolinate => NAD (module M00115, partly present):
1) L-Aspartate => Iminoaspartate. L-Aspartate + Oxygen <=> Iminoaspartate + Hydrogen peroxide (R00481, EC 1.4.3.16). Catalysed by L-aspartate oxidase: A4308_21415. Alternatively: L-Aspartate + NAD+ <=> Iminoaspartate + NADH + H+ (R07410, EC 1.4.1.21). Catalysed by aspartate dehydrogenase: A4308_03105. Alternatively: L-Aspartate + NADP+ <=> Iminoaspartate + NADPH + H+ (R07407, EC 1.4.1.21). Catalysed by aspartate dehydrogenase: A4308_03105.
2) Iminoaspartate => Quinolinate. Quinolinate + 2 H2O + Orthophosphate <=> Iminoaspartate + Glycerone phosphate (R04292, EC 2.5.1.72). Catalysed by quinolinate synthase: A4308_10475.
3) Quinolinate => Nicotinate D-ribonucleotide. Reaction R03348. No gene is listed for this step.
4) Nicotinate D-ribonucleotide <=> Deamino-NAD+. ATP + Nicotinate D-ribonucleotide <=> Diphosphate + Deamino-NAD+ (R03005, EC 2.7.7.18). Catalysed by nicotinate-nucleotide adenylyltransferase: A4308_10065.
5) Deamino-NAD+ => NAD+. ATP + Deamino-NAD+ + Ammonia <=> AMP + Diphosphate + NAD+ (R00189, EC 6.3.1.5). Catalysed by NAD+ synthase: nadE (A4308_13740).

Further reactions:
  Succinate semialdehyde => Succinate. Succinate semialdehyde + NAD+ + H2O <=> Succinate + NADH + H+ (R00713, EC 1.2.1.16, 1.2.1.24). Catalysed by succinate-semialdehyde dehydrogenase / glutarate-semialdehyde dehydrogenase: gabD (A4308_04600); succinate-semialdehyde dehydrogenase: A4308_15670.
  Succinate semialdehyde => Succinate. Succinate semialdehyde + NADP+ + H2O <=> Succinate + NADPH + H+ (R00714, EC 1.2.1.16, 1.2.1.79). Catalysed by succinate-semialdehyde dehydrogenase / glutarate-semialdehyde dehydrogenase: gabD; succinate-semialdehyde dehydrogenase: A4308_15670.
  Nicotinate D-ribonucleotide <=> Nicotinate. Nicotinate D-ribonucleotide + Diphosphate + ADP + Orthophosphate <=> Nicotinate + 5-Phospho-alpha-D-ribose 1-diphosphate + ATP + H2O + H+ (R01724, EC 6.3.4.21). Catalysed by nicotinate phosphoribosyltransferase: A4308_11605.
  Nicotinate D-ribonucleotide => Nicotinate D-ribonucleoside. Nicotinate D-ribonucleotide + H2O <=> Nicotinate D-ribonucleoside + Orthophosphate (R03346, EC 3.1.3.5). Catalysed by 5'-nucleotidase: A4308_10185; 5'/3'-nucleotidase: surE (A4308_02430); 5'-nucleotidase / UDP-sugar diphosphatase: ushA (A4308_09210).
  Nicotinate D-ribonucleoside <=> Nicotinate. Nicotinate D-ribonucleoside + Orthophosphate <=> Nicotinate + alpha-D-Ribose 1-phosphate + H+ (R02295, EC 2.4.2.1). Catalysed by purine-nucleoside phosphorylase: A4308_20685.
  Deamino-NAD+ => Nicotinate D-ribonucleotide. Deamino-NAD+ + H2O <=> AMP + Nicotinate D-ribonucleotide (R03004, EC 3.6.1.22, 3.6.1.9). Catalysed by NAD+ diphosphatase: nudC (A4308_08240); nucleoside triphosphate diphosphatase: mazG (A4308_02540).
  Nicotinamide => Nicotinate. Nicotinamide + H2O <=> Nicotinate + Ammonia (R01268, EC 3.5.1.19). Catalysed by nicotinamidase/pyrazinamidase: A4308_13615.
  NAD+ => Nicotinamide D-ribonucleotide. NAD+ + H2O <=> AMP + Nicotinamide D-ribonucleotide (R00103, EC 3.6.1.22, 3.6.1.9). Catalysed by NAD+ diphosphatase: nudC; nucleoside triphosphate diphosphatase: mazG.
  Nicotinamide D-ribonucleotide <=> NAD+. ATP + Nicotinamide D-ribonucleotide <=> Diphosphate + NAD+ (R00137, EC 2.7.7.18). Catalysed by nicotinate-nucleotide adenylyltransferase: A4308_10065.
  NAD+ => NADP+. ATP + NAD+ <=> ADP + NADP+ (R00104, EC 2.7.1.23). Catalysed by NAD+ kinase: ppnK (A4308_01775).
  NAD+ <=> NADP+. NADPH + NAD+ <=> NADP+ + NADH (R00112, EC 1.6.1.1). Catalysed by NAD(P) transhydrogenase: A4308_06500.
  NAD+ => Nicotinamide. NAD+ + Histone N6-acetyl-L-lysine + H2O <=> Nicotinamide + Histone-L-lysine + O-Acetyl-ADP-ribose + H+ (R10633, EC 2.3.1.286). Catalysed by NAD-dependent protein deacetylase/lipoamidase: A4308_13415.
  NAD+ => Nicotinamide. NAD+ + Protein N6-acetyl-L-lysine + H2O <=> Nicotinamide + Protein lysine + O-Acetyl-ADP-ribose + H+ (R10634, EC 2.3.1.286). Catalysed by NAD-dependent protein deacetylase/lipoamidase: A4308_13415.
  NAD+ <=> NADP+. NADPH + NAD+ + H+ <=> NADP+ + NADH + H+ (R13176, EC 7.1.1.1). Catalysed by proton-translocating NAD(P)+ transhydrogenase subunit alpha: pntA (A4308_14485); proton-translocating NAD(P)+ transhydrogenase subunit beta: pntB (A4308_14490).
  Nicotinamide D-ribonucleotide => Nicotinate D-ribonucleotide. Nicotinamide D-ribonucleotide + H2O <=> Nicotinate D-ribonucleotide + Ammonia (R02322, EC 3.5.1.42). Catalysed by nicotinamide-nucleotide amidase: A4308_02160.
  Nicotinamide D-ribonucleotide => Nicotinamide-beta-riboside. Nicotinamide D-ribonucleotide + H2O <=> Nicotinamide-beta-riboside + Orthophosphate (R02323, EC 3.1.3.5). Catalysed by 5'-nucleotidase: A4308_10185; 5'/3'-nucleotidase: surE; 5'-nucleotidase / UDP-sugar diphosphatase: ushA.
  Nicotinamide-beta-riboside <=> Nicotinamide. Nicotinamide-beta-riboside + Orthophosphate <=> Nicotinamide + alpha-D-Ribose 1-phosphate (R02294, EC 2.4.2.1). Catalysed by purine-nucleoside phosphorylase: A4308_20685.
